One subsystem of Model Exported from COBRA Toolbox (emilpaulitz/PCM), a genome-scale metabolic model of an organism or community that the file does not name: 55 reactions and 25 genes.

1. (S)-malate:NAD+ oxidoreductase (decarboxylating), EC 1.1.1.38, 1.1.1.39
   Malate + Nicotinamide adenine dinucleotide + 0.448197 prot_standard → Nicotinamide adenine dinucleotide - reduced + Pyruvate + CO2, carbon dioxide  (chloroplast)
   Note: Imported from aragem model, gpr from Uniprot

2. RuBisCO, EC 4.1.1.39
   H2O, water + Ribulose 1,5-bisphosphate + CO2, carbon dioxide + 1.14905 prot_G00336 + 3.58774 prot_O03042 → 2 H+, proton + 2 3-Phosphoglycerate + rubisco carboxylation/oxygenation constraint  (chloroplast)
   Genes: ATAre_1_1G58820 and AtCg00490

3. (S)-malate:NADP+ oxidoreductase (reversible), EC 1.1.1.82
   Nicotinamide adenine dinucleotide phosphate - reduced + Oxaloacetate + H+, proton + 0.00736568 prot_G01380 → Nicotinamide adenine dinucleotide phosphate + Malate  (chloroplast)
   Genes: ATAre_1_5G56120

4. (S)-malate:NADP+ oxidoreductase, EC 1.1.1.82
   Nicotinamide adenine dinucleotide phosphate + Malate + 0.00736568 prot_G01380 → Nicotinamide adenine dinucleotide phosphate - reduced + Oxaloacetate + H+, proton  (chloroplast)
   Genes: ATAre_1_5G56120

5. phosphate:oxaloacetate carboxy-lyase (adding phosphate;phosphoenolpyruvate-forming), EC 4.1.1.31
   Orthophosphate + Oxaloacetate + H+, proton + 0.448197 prot_standard → H2O, water + Phosphoenolpyruvate + CO2, carbon dioxide  (chloroplast)
   Note: Imported from aragem model, gpr from Uniprot

6. D-Fructose-1,6-bisphosphate 1-phosphohydrolase, EC 3.1.3.11
   H2O, water + Fructose 1,6-bisphosphate + 4.18011 prot_G00711 → Orthophosphate + 2 H+, proton + D-Fructose 6-phosphate  (chloroplast)
   Genes: ATAre_1_3G49110

7. D-glyceraldehyde-3-phosphate:NAD+ oxidoreductase (phosphorylating) (reversible), EC 1.2.1.12, 1.2.1.59
   Nicotinamide adenine dinucleotide - reduced + H+, proton + 3-Phospho-D-glyceroyl phosphate + 0.140667 prot_G00242 → Orthophosphate + Glyceraldehyde 3-phosphate + Nicotinamide adenine dinucleotide  (chloroplast)
   Genes: ATAre_1_1G25000

8. D-glyceraldehyde-3-phosphate aldose-ketose-isomerase, EC 5.3.1.1
   Glyceraldehyde 3-phosphate + 0.00227585 prot_G00463 → glycerone phosphate  (chloroplast)
   Genes: ATAre_1_2G20640

9. D-glyceraldehyde-3-phosphate aldose-ketose-isomerase (reversible), EC 5.3.1.1
   glycerone phosphate + 0.00710571 prot_G00463 → Glyceraldehyde 3-phosphate  (chloroplast)
   Genes: ATAre_1_2G20640

10. D-glyceraldehyde-3-phosphate:NAD+ oxidoreductase (phosphorylating), EC 1.2.1.12, 1.2.1.59
   Orthophosphate + Glyceraldehyde 3-phosphate + Nicotinamide adenine dinucleotide + 0.0862292 prot_G00242 → Nicotinamide adenine dinucleotide - reduced + H+, proton + 3-Phospho-D-glyceroyl phosphate  (chloroplast)
   Genes: ATAre_1_1G25000

11. D-glyceraldehyde-3-phosphate:NAD+ oxidoreductase (phosphorylating) (reversible), EC 1.2.1.12, 1.2.1.59
   Nicotinamide adenine dinucleotide - reduced + H+, proton + 3-Phospho-D-glyceroyl phosphate + 0.140475 prot_G00227 → Orthophosphate + Glyceraldehyde 3-phosphate + Nicotinamide adenine dinucleotide  (chloroplast)
   Genes: ATAre_1_1G70380

12. D-glyceraldehyde-3-phosphate:NAD+ oxidoreductase (phosphorylating), EC 1.2.1.12, 1.2.1.59
   Orthophosphate + Glyceraldehyde 3-phosphate + Nicotinamide adenine dinucleotide + 0.0861111 prot_G00227 → Nicotinamide adenine dinucleotide - reduced + H+, proton + 3-Phospho-D-glyceroyl phosphate  (chloroplast)
   Genes: ATAre_1_1G70380

13. D-glyceraldehyde-3-phosphate:NADP+ oxidoreductase (phosphorylating), EC 1.2.1.13, 1.2.1.59
   Nicotinamide adenine dinucleotide phosphate - reduced + H+, proton + 3-Phospho-D-glyceroyl phosphate + 0.0234215 prot_G00762 → Nicotinamide adenine dinucleotide phosphate + Orthophosphate + Glyceraldehyde 3-phosphate  (chloroplast)
   Genes: ATAre_1_3G35460

14. D-Fructose 6-phosphate:D-glyceraldehyde-3-phosphate glycolaldehyde transferase, EC 2.2.1.1
   D-Fructose 6-phosphate + Glyceraldehyde 3-phosphate + 0.173234 prot_G00425 → 2 H+, proton + Xylulose 5-phosphate + Erythrose 4-phosphate  (chloroplast)
   Genes: ATAre_1_2G43450

15. D-glyceraldehyde-3-phosphate:NADP+ oxidoreductase (phosphorylating), EC 1.2.1.13, 1.2.1.59
   Nicotinamide adenine dinucleotide phosphate - reduced + H+, proton + 3-Phospho-D-glyceroyl phosphate + 0.0262483 prot_G00182 + 0.0236118 prot_G00274 → Nicotinamide adenine dinucleotide phosphate + Orthophosphate + Glyceraldehyde 3-phosphate  (chloroplast)
   Genes: ATAre_1_1G21780 and ATAre_1_1G41540

16. D-Fructose 6-phosphate:D-glyceraldehyde-3-phosphate glycolaldehyde transferase, EC 2.2.1.1
   D-Fructose 6-phosphate + Glyceraldehyde 3-phosphate + 0.173354 prot_G00830 → 2 H+, proton + Xylulose 5-phosphate + Erythrose 4-phosphate  (chloroplast)
   Genes: ATAre_1_3G55450

17. D-glyceraldehyde-3-phosphate:NADP+ oxidoreductase (phosphorylating), EC 1.2.1.13, 1.2.1.59
   Nicotinamide adenine dinucleotide phosphate - reduced + H+, proton + 3-Phospho-D-glyceroyl phosphate + 0.0236118 prot_G00274 + 0.0234215 prot_G00762 → Nicotinamide adenine dinucleotide phosphate + Orthophosphate + Glyceraldehyde 3-phosphate  (chloroplast)
   Genes: ATAre_1_1G21780 and ATAre_1_3G35460

18. D-fructose-1,6-bisphosphate D-glyceraldehyde-3-phosphate-lyase (glycerone-phosphate-forming) (reversible), EC 4.1.2.13
   4 H+, proton + glycerone phosphate + Glyceraldehyde 3-phosphate + 1.22417 prot_G00621 → Fructose 1,6-bisphosphate  (chloroplast)
   Genes: ATAre_1_2G10120

19. D-fructose-1,6-bisphosphate D-glyceraldehyde-3-phosphate-lyase (glycerone-phosphate-forming), EC 4.1.2.13
   Fructose 1,6-bisphosphate + 0.151835 prot_G00621 → 4 H+, proton + glycerone phosphate + Glyceraldehyde 3-phosphate  (chloroplast)
   Genes: ATAre_1_2G10120

20. D-glyceraldehyde-3-phosphate:NADP+ oxidoreductase (phosphorylating), EC 1.2.1.13, 1.2.1.59
   Nicotinamide adenine dinucleotide phosphate - reduced + H+, proton + 3-Phospho-D-glyceroyl phosphate + 0.0262483 prot_G00182 + 0.0234215 prot_G00762 → Nicotinamide adenine dinucleotide phosphate + Orthophosphate + Glyceraldehyde 3-phosphate  (chloroplast)
   Genes: ATAre_1_1G41540 and ATAre_1_3G35460

21. D-fructose-1,6-bisphosphate D-glyceraldehyde-3-phosphate-lyase (glycerone-phosphate-forming) (reversible), EC 4.1.2.13
   4 H+, proton + glycerone phosphate + Glyceraldehyde 3-phosphate + 1.23965 prot_G00488 → Fructose 1,6-bisphosphate  (chloroplast)
   Genes: ATAre_1_2G20810

22. D-fructose-1,6-bisphosphate D-glyceraldehyde-3-phosphate-lyase (glycerone-phosphate-forming), EC 4.1.2.13
   Fructose 1,6-bisphosphate + 0.153755 prot_G00488 → 4 H+, proton + glycerone phosphate + Glyceraldehyde 3-phosphate  (chloroplast)
   Genes: ATAre_1_2G20810

23. D-Fructose 6-phosphate:D-glyceraldehyde-3-phosphate glycolaldehyde transferase (reversible), EC 2.2.1.1
   2 H+, proton + Xylulose 5-phosphate + Erythrose 4-phosphate + 0.173234 prot_G00425 → D-Fructose 6-phosphate + Glyceraldehyde 3-phosphate  (chloroplast)
   Genes: ATAre_1_2G43450

24. D-fructose-1,6-bisphosphate D-glyceraldehyde-3-phosphate-lyase (glycerone-phosphate-forming) (reversible), EC 4.1.2.13
   4 H+, proton + glycerone phosphate + Glyceraldehyde 3-phosphate + 1.24274 prot_G01188 → Fructose 1,6-bisphosphate  (chloroplast)
   Genes: ATAre_1_4G45470

25. D-fructose-1,6-bisphosphate D-glyceraldehyde-3-phosphate-lyase (glycerone-phosphate-forming), EC 4.1.2.13
   Fructose 1,6-bisphosphate + 0.154139 prot_G01188 → 4 H+, proton + glycerone phosphate + Glyceraldehyde 3-phosphate  (chloroplast)
   Genes: ATAre_1_4G45470

26. D-Fructose 6-phosphate:D-glyceraldehyde-3-phosphate glycolaldehyde transferase (reversible), EC 2.2.1.1
   2 H+, proton + Xylulose 5-phosphate + Erythrose 4-phosphate + 0.173354 prot_G00830 → D-Fructose 6-phosphate + Glyceraldehyde 3-phosphate  (chloroplast)
   Genes: ATAre_1_3G55450

27. D-xylulose-5-phosphate:thiamin diphosphate glycolaldehydetransferase; (reversible), EC 2.2.1.1
   Glyceraldehyde 3-phosphate + alpha,beta-Dihydroxyethyl-TPP + 0.173234 prot_G00425 → ThPP, Thiamine pyrophosphate + 2 H+, proton + Xylulose 5-phosphate  (chloroplast)
   Genes: ATAre_1_2G43450

28. D-xylulose-5-phosphate:thiamin diphosphate glycolaldehydetransferase;, EC 2.2.1.1
   ThPP, Thiamine pyrophosphate + 2 H+, proton + Xylulose 5-phosphate + 0.173234 prot_G00425 → Glyceraldehyde 3-phosphate + alpha,beta-Dihydroxyethyl-TPP  (chloroplast)
   Genes: ATAre_1_2G43450

29. D-xylulose-5-phosphate:thiamin diphosphate glycolaldehydetransferase; (reversible), EC 2.2.1.1
   Glyceraldehyde 3-phosphate + alpha,beta-Dihydroxyethyl-TPP + 0.173354 prot_G00830 → ThPP, Thiamine pyrophosphate + 2 H+, proton + Xylulose 5-phosphate  (chloroplast)
   Genes: ATAre_1_3G55450

30. D-xylulose-5-phosphate:thiamin diphosphate glycolaldehydetransferase;, EC 2.2.1.1
   ThPP, Thiamine pyrophosphate + 2 H+, proton + Xylulose 5-phosphate + 0.173354 prot_G00830 → Glyceraldehyde 3-phosphate + alpha,beta-Dihydroxyethyl-TPP  (chloroplast)
   Genes: ATAre_1_3G55450

31. D-sedoheptulose-7-phosphate:thiamin diphosphate glycolaldehydetransferase (reversible), EC 2.2.1.1
   D-Ribose 5-phosphate + alpha,beta-Dihydroxyethyl-TPP + 0.173234 prot_G00425 → ThPP, Thiamine pyrophosphate + 2 H+, proton + Sedoheptulose 7-phosphate  (chloroplast)
   Genes: ATAre_1_2G43450

32. D-sedoheptulose-7-phosphate:thiamin diphosphate glycolaldehydetransferase, EC 2.2.1.1
   ThPP, Thiamine pyrophosphate + 2 H+, proton + Sedoheptulose 7-phosphate + 0.173234 prot_G00425 → D-Ribose 5-phosphate + alpha,beta-Dihydroxyethyl-TPP  (chloroplast)
   Genes: ATAre_1_2G43450

33. D-ribose-5-phosphate aldose-ketose-isomerase, EC 5.3.1.6
   D-Ribose 5-phosphate + 0.000129888 prot_G00652 → Ribulose 5-phosphate  (chloroplast)
   Genes: ATAre_1_3G13760

34. D-ribose-5-phosphate aldose-ketose-isomerase (reversible), EC 5.3.1.6
   Ribulose 5-phosphate + 0.00196342 prot_G00652 → D-Ribose 5-phosphate  (chloroplast)
   Genes: ATAre_1_3G13760

35. D-sedoheptulose-7-phosphate:thiamin diphosphate glycolaldehydetransferase (reversible), EC 2.2.1.1
   D-Ribose 5-phosphate + alpha,beta-Dihydroxyethyl-TPP + 0.173354 prot_G00830 → ThPP, Thiamine pyrophosphate + 2 H+, proton + Sedoheptulose 7-phosphate  (chloroplast)
   Genes: ATAre_1_3G55450

36. D-sedoheptulose-7-phosphate:thiamin diphosphate glycolaldehydetransferase, EC 2.2.1.1
   ThPP, Thiamine pyrophosphate + 2 H+, proton + Sedoheptulose 7-phosphate + 0.173354 prot_G00830 → D-Ribose 5-phosphate + alpha,beta-Dihydroxyethyl-TPP  (chloroplast)
   Genes: ATAre_1_3G55450

37. Ru5P kinase, EC 2.7.1.19
   Adenosine 5-triphosphate + Ribulose 5-phosphate + 0.0168559 prot_G00403 → Adenosine 5-diphosphate + H+, proton + Ribulose 1,5-bisphosphate  (chloroplast)
   Genes: ATAre_1_1G38300

38. ATP:3-phospho-D-glycerate 1-phosphotransferase (reversible), EC 2.7.2.3
   Adenosine 5-diphosphate + 3-Phospho-D-glyceroyl phosphate + 0.00435941 prot_G00121 → Adenosine 5-triphosphate + 3-Phosphoglycerate  (chloroplast)
   Genes: ATAre_1_1G50000

39. ATP:3-phospho-D-glycerate 1-phosphotransferase, EC 2.7.2.3
   Adenosine 5-triphosphate + 3-Phosphoglycerate + 0.135518 prot_G00121 → Adenosine 5-diphosphate + 3-Phospho-D-glyceroyl phosphate  (chloroplast)
   Genes: ATAre_1_1G50000

40. ATP:3-phospho-D-glycerate 1-phosphotransferase (reversible), EC 2.7.2.3
   Adenosine 5-diphosphate + 3-Phospho-D-glyceroyl phosphate + 0.00436922 prot_G00924 → Adenosine 5-triphosphate + 3-Phosphoglycerate  (chloroplast)
   Genes: ATAre_1_3G21500

41. ATP:3-phospho-D-glycerate 1-phosphotransferase, EC 2.7.2.3
   Adenosine 5-triphosphate + 3-Phosphoglycerate + 0.135823 prot_G00924 → Adenosine 5-diphosphate + 3-Phospho-D-glyceroyl phosphate  (chloroplast)
   Genes: ATAre_1_3G21500

42. RuBisCO, EC 4.1.1.39
   H2O, water + Ribulose 1,5-bisphosphate + CO2, carbon dioxide + 1.15244 prot_G01297 + 3.58774 prot_O03042 → 2 H+, proton + 2 3-Phosphoglycerate + rubisco carboxylation/oxygenation constraint  (chloroplast)
   Genes: ATAre_1_5G37360 and AtCg00490

43. RuBisCO, EC 4.1.1.39
   H2O, water + Ribulose 1,5-bisphosphate + CO2, carbon dioxide + 1.15461 prot_G01460 + 3.58774 prot_O03042 → 2 H+, proton + 2 3-Phosphoglycerate + rubisco carboxylation/oxygenation constraint  (chloroplast)
   Genes: ATAre_1_5G37370 and AtCg00490

44. RuBisCO, EC 4.1.1.39
   H2O, water + Ribulose 1,5-bisphosphate + CO2, carbon dioxide + 1.15129 prot_G01468 + 3.58774 prot_O03042 → 2 H+, proton + 2 3-Phosphoglycerate + rubisco carboxylation/oxygenation constraint  (chloroplast)
   Genes: ATAre_1_5G37380 and AtCg00490

45. sedoheptulose 1,7-bisphosphate D-glyceraldehyde-3-phosphate-lyase (reversible), EC 4.1.2.13
   glycerone phosphate + Erythrose 4-phosphate + 1.22417 prot_G00621 → Sedoheptulose 1,7-bisphosphate  (chloroplast)
   Genes: ATAre_1_2G10120

46. sedoheptulose 1,7-bisphosphate D-glyceraldehyde-3-phosphate-lyase, EC 4.1.2.13
   Sedoheptulose 1,7-bisphosphate + 3264.44 prot_G00621 → glycerone phosphate + Erythrose 4-phosphate  (chloroplast)
   Genes: ATAre_1_2G10120

47. sedoheptulose 1,7-bisphosphate D-glyceraldehyde-3-phosphate-lyase (reversible), EC 4.1.2.13
   glycerone phosphate + Erythrose 4-phosphate + 1.23965 prot_G00488 → Sedoheptulose 1,7-bisphosphate  (chloroplast)
   Genes: ATAre_1_2G20810

48. sedoheptulose 1,7-bisphosphate D-glyceraldehyde-3-phosphate-lyase, EC 4.1.2.13
   Sedoheptulose 1,7-bisphosphate + 3305.74 prot_G00488 → glycerone phosphate + Erythrose 4-phosphate  (chloroplast)
   Genes: ATAre_1_2G20810

49. sedoheptulose 1,7-bisphosphate D-glyceraldehyde-3-phosphate-lyase (reversible), EC 4.1.2.13
   glycerone phosphate + Erythrose 4-phosphate + 1.24274 prot_G01188 → Sedoheptulose 1,7-bisphosphate  (chloroplast)
   Genes: ATAre_1_4G45470

50. sedoheptulose 1,7-bisphosphate D-glyceraldehyde-3-phosphate-lyase, EC 4.1.2.13
   Sedoheptulose 1,7-bisphosphate + 3313.98 prot_G01188 → glycerone phosphate + Erythrose 4-phosphate  (chloroplast)
   Genes: ATAre_1_4G45470

51. Sedoheptulose 1,7-bisphosphate 1-phosphohydrolase, EC 3.1.3.11, 3.1.3.37
   H2O, water + Sedoheptulose 1,7-bisphosphate + 2.33591 prot_G00825 → Orthophosphate + Sedoheptulose 7-phosphate  (chloroplast)
   Genes: ATAre_1_3G50820

52. L-Aspartate:2-oxoglutarate aminotransferase (reversible), EC 2.6.1.1
   Glutamate + Oxaloacetate + 0.0205439 prot_G00609 → alpha-Ketoglutarate, 2-Oxoglutarate + Aspartate  (chloroplast)
   Genes: ATAre_1_2G21560

53. L-Aspartate:2-oxoglutarate aminotransferase, EC 2.6.1.1
   alpha-Ketoglutarate, 2-Oxoglutarate + Aspartate + 0.0205439 prot_G00609 → Glutamate + Oxaloacetate  (chloroplast)
   Genes: ATAre_1_2G21560

54. L-Aspartate:2-oxoglutarate aminotransferase (reversible), EC 2.6.1.1
   Glutamate + Oxaloacetate + 0.0206064 prot_G01147 → alpha-Ketoglutarate, 2-Oxoglutarate + Aspartate  (chloroplast)
   Genes: ATAre_1_4G38550

55. L-Aspartate:2-oxoglutarate aminotransferase, EC 2.6.1.1
   alpha-Ketoglutarate, 2-Oxoglutarate + Aspartate + 0.0206064 prot_G01147 → Glutamate + Oxaloacetate  (chloroplast)
   Genes: ATAre_1_4G38550

Subsystem: Calvin-Benson cycle